Path2Models BMID000000142511: Tetracycline biosynthesis
Organism: Escherichia coli (strain ATCC 9637 / CCM 2024 / DSM 1116 / NCIMB 8666 / NRRL B-766 / W)
1 reaction and 4 genes.
The model assigns no subsystems; reactions are grouped by the KEGG pathway of their KEGG reaction, so a group may be only a fragment of its pathway. Arrows are two-way because the pipeline did not curate directions.

1. Acetyl-CoA:carbon-dioxide ligase (ADP-forming), EC 6.4.1.2
   H(+) + malonyl-CoA(5-) + ADP + phosphate <-> acetyl-CoA(4-) + ATP + bicarbonate  (intracellular)
   Genes: WFL_00895 or WFL_12265 or WFL_17230 or WFL_17235